One subsystem of Andres (Talon-Jost/SynCom), a genome-scale metabolic model of an organism or community that the file does not name: 5 reactions and 3 genes.

1. (R)-4'-Phosphopantothenate:L-cysteine ligase, EC 6.3.2.5
   CTP + L-Cysteine + 4-phosphopantothenate → PPi + 2 H+ + CMP + (R)-4'-Phosphopantothenoyl-L-cysteine  (cytosol)
   Genes: gnl_DSMZ_unitig_0_quiver_consensus_6863565_6864743

2. N-[(R)-4'-Phosphopantothenoyl]-L-cysteine carboxy-lyase, EC 4.1.1.36
   H+ + (R)-4'-Phosphopantothenoyl-L-cysteine → CO2 + Phosphopantetheine  (cytosol)
   Genes: gnl_DSMZ_unitig_0_quiver_consensus_6863565_6864743

3. ATP:pantetheine-4'-phosphate adenylyltransferase, EC 2.7.7.3
   ATP + Phosphopantetheine ⇌ PPi + Dephospho-CoA  (cytosol)
   Genes: gnl_DSMZ_unitig_0_quiver_consensus_6633918_6634391

4. ATP:dephospho-CoA 3'-phosphotransferase, EC 2.7.1.24
   ATP + Dephospho-CoA → H+ + ADP + CoA  (cytosol)
   Genes: gnl_DSMZ_unitig_0_quiver_consensus_6045592_6046209

5. (R)-4'-Phosphopantothenate:L-cysteine ligase, EC 6.3.2.5
   ATP + L-Cysteine + 4-phosphopantothenate → PPi + 2 H+ + AMP + (R)-4'-Phosphopantothenoyl-L-cysteine  (cytosol)
   Genes: gnl_DSMZ_unitig_0_quiver_consensus_6863565_6864743

Subsystem: coenzyme A biosynthesis I (prokaryotic)